Lactobacillus sakei strain RI-516 (Tjmoutinho/Lactobacillus): D-Glutamine and D-glutamate metabolism
Organism: Latilactobacillus sakei
3 reactions and 2 genes.
The model file names no subsystems; reactions are grouped by the subsystem or pathway that their identifiers have in BiGG, VMH, KEGG or MetaCyc, so a group may be only a fragment of its pathway.

reaction | equation | compartment | EC | gene rule | PMID
rxn00193_c: glutamate racemase | L-Glutamate <-> D-Glutamate | cytosol | 5.1.1.3 | 1599__SBML_DOTCSBML_DOT__peg_._1943 | -
rxn02008_c: UDP-N-acetylmuramoyl-L-alanine:D-glutamate ligase(ADP-forming) | ATP + D-Glutamate + UDP-N-acetylmuramoyl-L-alanine -> ADP + Phosphate + H+ + UDP-N-acetylmuramoyl-L-alanyl-D-glutamate | cytosol | 6.3.2.9 | 1599__SBML_DOTCSBML_DOT__peg_._36 | -
rxn02286_c: UDP-N-acetylmuramate:L-alanine ligase (ADP-forming) | ATP + L-Alanine + UDP-MurNAc -> ADP + Phosphate + H+ + UDP-N-acetylmuramoyl-L-alanine | cytosol | 6.3.2.8 | - | -

Genes: 1599__SBML_DOTCSBML_DOT__peg_._36, 1599__SBML_DOTCSBML_DOT__peg_._1943